Paracoccus_MinimalMedia_sMMO (Riemer1818/cattlelyst_models_2021): Tyrosine metabolism
Organism: Paracoccus denitrificans
6 reactions and 12 genes.
The model file names no subsystems; reactions are grouped by the subsystem or pathway that their identifiers have in BiGG, VMH, KEGG or MetaCyc, so a group may be only a fragment of its pathway.

1. rxn01203, EC 4.1.2.-
   2,4-Dihydroxyhept-2-enedioate → Pyruvate + 4-Oxobutanoate  (cytosol_0)
   Genes: fig|266.10.peg.451 or fig|266.10.peg.242

2. Homogentisate:oxygen 1,2-oxidoreductase (decyclizing), EC 1.13.11.5
   O2 + Homogentisate ⇌ H+ + 4-Maleylacetoacetate  (cytosol_0)
   Genes: fig|266.10.peg.869 or fig|266.10.peg.387 or fig|266.10.peg.4427

3. Gentisate:oxygen 1,2-oxidoreductase (decyclizing), EC 1.13.11.4
   O2 + Gentisate ⇌ H+ + Maleylpyruvate  (cytosol_0)
   Genes: fig|266.10.peg.2890

4. 5-Oxopent-3-ene-1,2,5-tricarboxylate carboxy-lyase, EC 4.1.1.68
   H+ + 5-Carboxy-2-oxohept-3-enedioate → CO2 + 2-Hydroxyhepta-2,4-dienedioate  (cytosol_0)
   Genes: fig|266.10.peg.2970

5. rxn02885, EC 5.3.2.M1, 5.3.3.-
   2-Hydroxyhepta-2,4-dienedioate → 2-Oxohept-3-enedioate  (cytosol_0)
   Genes: fig|266.10.peg.2970

6. 3,4-Dihydroxyphenylethyleneglycol:NAD+ oxidoreductase, EC 1.1.1.1
   NAD + 3,4-Dihydroxyphenylethyleneglycol ⇌ NADH + H+ + 3,4-Dihydroxymandelaldehyde  (cytosol_0)
   Genes: fig|266.10.peg.158 or fig|266.10.peg.5147 or fig|266.10.peg.3258 or fig|266.10.peg.2967 or fig|266.10.peg.3019

Genes: fig|266.10.peg.2970, fig|266.10.peg.451, fig|266.10.peg.242, fig|266.10.peg.869, fig|266.10.peg.387, fig|266.10.peg.4427, fig|266.10.peg.2890, fig|266.10.peg.158, fig|266.10.peg.5147, fig|266.10.peg.3258, fig|266.10.peg.2967, fig|266.10.peg.3019